Pathway: Bacterial secretion system - Pyrococcus furiosus COM1
KEGG pathway pfi03070
Organism: Pyrococcus furiosus COM1 (Prokaryotes > Archaea > Methanobacteriota > Pyrococcus)
Derived from the reference map by orthology, which does not show that the pathway is active here.
Class: Environmental Information Processing > Membrane transport

Genes
- secD (PFC_07330): preprotein translocase subunit SecD [K03072]
- PFC_07335: preprotein translocase subunit SecF [K03074]
- PFC_09585: preprotein translocase subunit SecY [K03076]
- PFC_09760: cell division protein FtsY [K03110]
- PFC_09950: signal recognition particle protein Srp54 [K03106; EC 3.6.5.4]
